One subsystem of Lactobacillus rhamnosus strain Lrh29 (Tjmoutinho/Lactobacillus), a genome-scale metabolic model of Lacticaseibacillus rhamnosus: 14 reactions and 3 genes.
The model file names no subsystems; reactions are grouped by the subsystem or pathway that their identifiers have in BiGG, VMH, KEGG or MetaCyc, so a group may be only a fragment of its pathway.

1. L-Glutamate:tRNA(Glu) ligase (AMP-forming), EC 6.1.1.17, 6.1.1.24
   ATP + L-Glutamate + tRNA-Glu => PPi + AMP + H+ + L-Glutamyl-tRNA-Glu  (cytosol)
   Genes: 47715_._141_._peg_._2039

2. Coproporphyrinogen:oxygen oxidoreductase(decarboxylating), EC 1.3.3.3
   O2 + 2 H+ + CoproporphyrinogenIII <=> 2 H2O + 2 CO2 + ProtoporphyrinogenIX  (cytosol)
   Genes: 47715_._141_._peg_._1291

3. protoheme ferro-lyase (protoporphyrin-forming), EC 4.99.1.1
   Protoporphyrin + Fe2+ <=> Heme + 2 H+  (cytosol)
   Genes: 47715_._141_._peg_._1127

4. ATP:cobinamide Cobeta-adenosyltransferase, EC 2.5.1.17
   ATP + H+ + Cobinamide => Triphosphate + Adenosyl cobinamide  (cytosol)

5. Adenosyl cobinamide kinase, EC 2.7.1.156
   ATP + Adenosyl cobinamide => ADP + H+ + Adenosyl cobinamide phosphate  (cytosol)

6. Adenosyl cobinamide phosphate guanyltransferase, EC 2.7.7.62
   GTP + Adenosyl cobinamide phosphate => PPi + H+ + Adenosylcobinamide-GDP  (cytosol)

7. Adenosylcobalamin 5'-phosphate synthase, EC 2.7.8.26
   alpha-Ribazole + Adenosylcobinamide-GDP => H+ + GMP + Calomide  (cytosol)

8. Nicotinate-nucleotide:dimethylbenzimidazole phospho-D-ribosyltransferase, EC 2.4.2.21
   Nicotinate ribonucleotide + Dimethylbenzimidazole => H+ + Niacin + alpha-Ribazole 5'-phosphate  (cytosol)

9. alpha-ribazole 5-phosphate phosphatase, EC 3.1.3.73
   H2O + alpha-Ribazole 5'-phosphate => Phosphate + alpha-Ribazole  (cytosol)

10. Uroporphyrinogen-III carboxy-lyase, EC 4.1.1.37
   4 CO2 + CoproporphyrinogenIII => 4 H+ + UroporphyrinogenIII  (cytosol)

11. S-Adenosyl-L-methionine:uroporphyrin-III C-methyltransferase, EC 2.1.1.107
   2 S-Adenosyl-L-methionine + UroporphyrinogenIII => 2 S-Adenosyl-homocysteine + H+ + Precorrin 2  (cytosol)

12. S-Adenosyl-L-methionine:uroporphyrin-III C-methyltransferase, EC 1.3.1.76
   NAD + Precorrin 2 => NADH + 2 H+ + Sirohydrochlorin  (cytosol)

13. S-Adenosyl-L-methionine:uroporphyrin-III C-methyltransferase, EC 4.99.1.4
   Sirohydrochlorin + Fe2+ => 2 H+ + Siroheme  (cytosol)

14. Protoporphyrinogen-IX:oxygen oxidoreductase, EC 1.3.3.4
   6 H2O + 2 Protoporphyrin => 3 O2 + 2 ProtoporphyrinogenIX  (cytosol)

Subsystem: Porphyrin and chlorophyll metabolism